# ADP-L-glycero-beta-D-manno-heptose Biosynthesis (SMP0486734)

Organism: Bacteroides fluxus YIT 12057
Category: Metabolite Pathway / Metabolic
Propagated by homology from SMP0002107

## Summary
ADP-L-glycero-β-D-manno-heptose is a precursor for the inner core lipopolysaccharide (LPS), which is the outer membrane of Gram-negative bacteria. LPS is consisted of lipid A, a core oligosaccharide, and an O-specific polysaccharide (O antigen). This biosynthesis pathway starts with catalyzation of D-sedoheptulose 7-phosphate that produced from pentose phosphate pathway to form D-glycero-D-manno-heptose 7-phosphate by lysophospholipid acyltransferase. D-glycero-D-manno-heptose 7-phosphate later undergoes catalyze to form D-glycero-β-D-manno-heptose 1,7-bisphosphate by fused heptose 7-phosphate kinase (also known as heptose 1-phosphate adenyltransferase) that powered by ATP. D-glycero-β-D-manno-heptose 1,7-bisphosphate will go through hydrolysis by D,D-heptose 1,7-bisphosphate phosphatase to form D-glycero-β-D-manno-heptose 1-phosphate and a phosphate. D-glycero-β-D-manno-heptose 1-phosphate will form ADP-D-Glycero-D-manno-heptose and diphosphate, and eventually ADP-D-Glycero-D-manno-heptose will be biotransformed to ADP-L-glycero-β-D-manno-heptose as the end product of this pathway by ADP-L-glycero-D-mannoheptose-6-epimerase.